Riboflavin metabolism in an organism or community that the file does not name
Subsystem of TBepi2973 (celawson87/reverseEcology), a genome-scale metabolic model of an organism or community that the file does not name. It holds 5 reactions and 3 genes.
The model file names no subsystems; reactions are grouped by the subsystem or pathway that their identifiers have in BiGG, VMH, KEGG or MetaCyc, so a group may be only a fragment of its pathway.

- ATP + Riboflavin ⇌ FMN + ADP in the cytosol. ATP:riboflavin 5'-phosphotransferase (EC 2.7.1.26), encoded by TBepi2973_CDS_1141 and TBepi2973_CDS_1141.
- FMN + ATP → PPi + FAD in the cytosol. ATP:FMN adenylyltransferase (EC 2.7.7.2), encoded by TBepi2973_CDS_1141 and TBepi2973_CDS_1141.
- GTP + 3 H2O → Formate + PPi + H+ + 2,5-Diamino-6-(5'-phosphoribosylamino)-4-pyrimidineone in the cytosol. GTP 7,8-8,9-dihydrolase (pyrophosphate-forming) (EC 3.5.4.25), encoded by TBepi2973_CDS_1377.
- D-Ribulose5-phosphate → H+ + Formate + 3-4-dihydroxy-2-butanone4-phosphate in the cytosol. 3,4-Dihydroxy-2-butanone 4-phosphate synthase (EC 4.1.99.12), encoded by TBepi2973_CDS_1377 and TBepi2973_CDS_1377.
- 3-4-dihydroxy-2-butanone4-phosphate + 4--1-D-Ribitylamino-5-aminouracil ⇌ 6-7-Dimethyl-8--1-D-ribityllumazine + H+ + 2 H2O + Phosphate in the cytosol. 6,7-Dimethyl-8-(1-D-ribityl)lumazine:6,7-dimethyl-8-(1-D-ribityl) (EC 2.5.1.78), encoded by TBepi2973_CDS_1378.

Genes: TBepi2973_CDS_1141, TBepi2973_CDS_1377, TBepi2973_CDS_1378